EMBL GEMs Sutterella parvirubra YIT 11816: Transport, extracellular
Organism: Sutterella parvirubra YIT 11816
43 reactions and 17 genes.
The model file names no subsystems; reactions are grouped by the subsystem or pathway that their identifiers have in BiGG, VMH, KEGG or MetaCyc, so a group may be only a fragment of its pathway.

1. Acetaldehyde reversible transport
   Acetaldehyde [extracellular space] <=> Acetaldehyde [cytosol]
   Genes: none (spontaneous)

2. L alanine reversible transport via proton symport
   L-Alanine [extracellular space] + H+ [extracellular space] <=> L-Alanine [cytosol] + H+ [cytosol]
   Genes: WP_008541945.1 or WP_008542802.1 or WP_040763814.1

3. Alanine-Sodium symporter
   L-Alanine [extracellular space] + Sodium [extracellular space] => L-Alanine [cytosol] + Sodium [cytosol]
   Genes: WP_008541945.1

4. ARGtiDF
   L-Arginine [extracellular space] <=> L-Arginine [cytosol]

5. Aspartate transport via proton symport (2 H)
   L-Aspartate [extracellular space] + 2 H+ [extracellular space] => L-Aspartate [cytosol] + 2 H+ [cytosol]
   Genes: WP_008541230.1

6. L-asparate transport via proton symport (3 H)
   L-Aspartate [extracellular space] + 3 H+ [extracellular space] => L-Aspartate [cytosol] + 3 H+ [cytosol]
   Genes: WP_008543096.1

7. Benzoate transport (diffusion)
   Benzoate [extracellular space] <=> Benzoate [cytosol]
   Genes: none (spontaneous)

8. Lysine/Cadaverine antiporter
   1,5-Diaminopentane [cytosol] + H+ [extracellular space] + L-Lysine [extracellular space] => H+ [cytosol] + L-Lysine [cytosol] + 1,5-Diaminopentane [extracellular space]
   Genes: WP_040763203.1

9. CO2 transporter via diffusion
   CO2 [extracellular space] <=> CO2 [cytosol]
   Genes: none (spontaneous)

10. Deoxyadenosine transport in via proton symport
   Deoxyadenosine [extracellular space] + H+ [extracellular space] => Deoxyadenosine [cytosol] + H+ [cytosol]
   Genes: WP_008542357.1

11. Ethanolamine transport via diffusion  extracellular
   Ethanolamine [extracellular space] <=> Ethanolamine [cytosol]

12. Formate transport via diffusion
   Formate [extracellular space] <=> Formate [cytosol]
   Genes: WP_087943815.1

13. Fumarate transport via proton symport (2 H)
   Fumarate [extracellular space] + 2 H+ [extracellular space] => Fumarate [cytosol] + 2 H+ [cytosol]
   Genes: WP_008541230.1

14. Fumarate transport via proton symport (3 H)
   Fumarate [extracellular space] + 3 H+ [extracellular space] => Fumarate [cytosol] + 3 H+ [cytosol]
   Genes: WP_008542999.1 or WP_008543096.1

15. Glyceraldehyde facilitated diffusion
   D-Glyceraldehyde [extracellular space] <=> D-Glyceraldehyde [cytosol]

16. Glycolate transport via proton symport, reversible
   Glycolate [extracellular space] + H+ [extracellular space] <=> Glycolate [cytosol] + H+ [cytosol]

17. Glycine reversible transport via proton symport
   Glycine [extracellular space] + H+ [extracellular space] <=> Glycine [cytosol] + H+ [cytosol]
   Genes: WP_008541945.1

18. Guanosine transport in via proton symport
   Guanosine [extracellular space] + H+ [extracellular space] => Guanosine [cytosol] + H+ [cytosol]
   Genes: WP_008542357.1

19. Glutathione transport
   Reduced glutathione [extracellular space] => Reduced glutathione [cytosol]

20. Guanine transport
   Guanine [extracellular space] <=> Guanine [cytosol]

21. H2O transport via diffusion
   H2O [extracellular space] <=> H2O [cytosol]
   Genes: none (spontaneous)

22. H2St
   Hydrogen sulfide [extracellular space] <=> Hydrogen sulfide [cytosol]
   Genes: none (spontaneous)

23. L lysine reversible transport via proton symport
   H+ [extracellular space] + L-Lysine [extracellular space] => H+ [cytosol] + L-Lysine [cytosol]
   Genes: WP_008543681.1

24. Malate transport via proton symport (2 H)
   2 H+ [extracellular space] + L-Malate [extracellular space] => 2 H+ [cytosol] + L-Malate [cytosol]
   Genes: WP_008541230.1

25. Malate transport via proton symport (3 H)
   3 H+ [extracellular space] + L-Malate [extracellular space] => 3 H+ [cytosol] + L-Malate [cytosol]
   Genes: WP_008543096.1

26. Ammonia reversible transport
   Ammonium [extracellular space] <=> Ammonium [cytosol]
   Genes: none (spontaneous)

27. NO transport (diffusion)
   Nitric oxide [extracellular space] <=> Nitric oxide [cytosol]

28. O2 transport  diffusion
   O2 [extracellular space] <=> O2 [cytosol]
   Genes: none (spontaneous)

29. Pantothenate sodium symporter
   Sodium [extracellular space] + (R)-Pantothenate [extracellular space] <=> Sodium [cytosol] + (R)-Pantothenate [cytosol]
   Genes: WP_008541511.1

30. Na+/Proline-L symporter
   Sodium [extracellular space] + L-Proline [extracellular space] => Sodium [cytosol] + L-Proline [cytosol]
   Genes: WP_008541235.1

31. Putrescine/ornithine antiporter
   Ornithine [cytosol] + Putrescine [extracellular space] <=> Putrescine [cytosol] + Ornithine [extracellular space]
   Genes: WP_008543550.1 or WP_087943789.1

32. Putrescine transport in via proton symport, reversible
   H+ [extracellular space] + Putrescine [extracellular space] => H+ [cytosol] + Putrescine [cytosol]
   Genes: WP_008543550.1

33. Pyridoxine transport via diffusion
   Pyridoxine [extracellular space] <=> Pyridoxine [cytosol]

34. Pyruvate transport in via proton symport
   H+ [extracellular space] + Pyruvate [extracellular space] <=> H+ [cytosol] + Pyruvate [cytosol]

35. L-serine via sodium symport
   Sodium [extracellular space] + L-Serine [extracellular space] => Sodium [cytosol] + L-Serine [cytosol]
   Genes: WP_008541794.1

36. Spermidine transport out via proton antiport
   Spermidine [cytosol] + H+ [extracellular space] => H+ [cytosol] + Spermidine [extracellular space]
   Genes: WP_008541791.1

37. Succinate transport via proton symport (2 H)
   2 H+ [extracellular space] + Succinate [extracellular space] => 2 H+ [cytosol] + Succinate [cytosol]
   Genes: WP_008541230.1

38. Succinate transport via proton symport
   H+ [extracellular space] + Succinate [extracellular space] <=> H+ [cytosol] + Succinate [cytosol]
   Genes: WP_008543931.1

39. Succintate transport via proton symport (3 H)
   3 H+ [extracellular space] + Succinate [extracellular space] => 3 H+ [cytosol] + Succinate [cytosol]
   Genes: WP_008543096.1

40. Thiamine transport in via proton symport
   H+ [extracellular space] + Thiamin [extracellular space] => H+ [cytosol] + Thiamin [cytosol]

41. L-threonine  via sodium symport
   Sodium [extracellular space] + L-Threonine [extracellular space] => Sodium [cytosol] + L-Threonine [cytosol]
   Genes: WP_008541794.1

42. Xanthine reversible transport
   Xanthine [extracellular space] <=> Xanthine [cytosol]

43. Xanthosine transport in via proton symport
   H+ [extracellular space] + Xanthosine [extracellular space] <=> H+ [cytosol] + Xanthosine [cytosol]
   Genes: WP_008542357.1